One subsystem of The Consensus Genome-Scale Metabolic Model of Yeast (vttresearch/Comp2GPR), a genome-scale metabolic model of Saccharomyces cerevisiae S288C: 22 reactions and 21 genes.

reaction | equation | compartment | EC | gene rule | PMID
5'-nucleotidase (CMP) | CMP + H2O → cytidine + phosphate | cytoplasm | 3.1.3.- | PHM8 or SDT1 | 11934891, 23670538
5'-nucleotidase (UMP) | H2O + UMP → phosphate + uridine | cytoplasm | 3.1.3.- | PHM8 or SDT1 | 11934891, 23670538
NAD diphosphatase | H2O + NAD → AMP + 2 H+ + NMN | peroxisome | 3.6.1.22 | NPY1 | -
NAD kinase | ATP + NAD → ADP + H+ + NADP(+) | cytoplasm | 2.7.1.23, 2.7.1.86 | YEF1 or UTR1 | 15978040
NAD kinase | ATP + NAD → ADP + H+ + NADP(+) | mitochondrion | 2.7.1.23, 2.7.1.86 | YEF1 or UTR1 or POS5 | 15978040
NAD nucleosidase nuclear | H2O + NAD → ADP-ribose + H+ + nicotinamide | nucleus | 3.5.1.- | SIR2 or HST4 or HST1 or HST3 or HST2 | 17482543
NAD synthase | ATP + deamido-NAD(+) + H2O + L-glutamine ⇌ AMP + diphosphate + H+ + L-glutamate + NAD | nucleus | 6.3.5.1 | QNS1 | 12771147
NADH kinase | ATP + NADH → ADP + H+ + NADPH | cytoplasm | 2.7.1.23, 2.7.1.86 | YEF1 or UTR1 | 15978040
NADH kinase mitochondrial | ATP + NADH → ADP + H+ + NADPH | mitochondrion | 2.7.1.23, 2.7.1.86 | YEF1 or UTR1 or POS5 | 15978040
NAPRtase | ATP + H+ + nicotinate + PRPP → ADP + diphosphate + nicotinic acid D-ribonucleotide + phosphate | mitochondrion | 6.3.4.21 | NPT1 | -
nicotinamide-nucleotide adenylyltransferase | ATP + H+ + NMN → diphosphate + NAD | nucleus | 2.7.7.1, 2.7.7.18 | NMA2 or NMA1 | 15078171
nicotinate-nucleotide diphosphorylase (carboxylating) | 2 H+ + PRPP + quinolinate → CO2 + diphosphate + nicotinic acid D-ribonucleotide | cytoplasm | 2.4.2.19 | BNA6 | -
nicotinate-nucleotide adenylyltransferase | ATP + H+ + nicotinic acid D-ribonucleotide → deamido-NAD(+) + diphosphate | cytoplasm | 2.7.7.1, 2.7.7.18 | NMA2 or NMA1 | 15078171
NAD synthase | ATP + deamido-NAD(+) + H2O + L-glutamine → AMP + diphosphate + H+ + L-glutamate + NAD | cytoplasm | 6.3.5.1 | QNS1 | 12771147
nicotinate-nucleotide diphosphorylase (carboxylating) | 2 H+ + PRPP + quinolinate → CO2 + diphosphate + nicotinic acid D-ribonucleotide | mitochondrion | 2.4.2.19 | BNA6 | -
purine-nucleoside phosphorylase | nicotinamide riboside + phosphate → alpha-D-ribose 1-phosphate(2-) + H+ + nicotinamide | cytoplasm | 2.4.2.1, 2.4.2.28, 3.2.2.3 | PNP1 | 17482543
nicotinamidase | H2O + nicotinamide → ammonium + nicotinate | cytoplasm | 3.5.1.19 | PNC1 | -
NAPRtase | ATP + H+ + nicotinate + PRPP → ADP + diphosphate + nicotinic acid D-ribonucleotide + phosphate | cytoplasm | 6.3.4.21 | NPT1 | -
nicotinamide N-methyltransferase | nicotinamide + S-adenosyl-L-methionine → 1-methylnicotinamide + S-adenosyl-L-homocysteine | cytoplasm | 2.1.1.- | NNT1 | 12736687
ribosylnicotinamide kinase | ATP + nicotinamide riboside → ADP + H+ + NMN | cytoplasm | 2.7.1.173, 2.7.1.22 | NRK1 | 15137942
nicotinamide-nucleotide adenylyltransferase | ATP + H+ + NMN → diphosphate + NAD | cytoplasm | 2.7.7.1, 2.7.7.18 | POF1 or NMA1 | 15078171
deamino-NAD diphosphatase | H2O + deamido-NAD(+) → AMP + 2 H+ + nicotinic acid D-ribonucleotide | peroxisome | 3.6.1.22 | NPY1 | -

Subsystem: Nicotinate and nicotinamide metabolism